SRR9220484.asm1 (Gibbons-Lab/2021_microbiome_course_data): Glycerolipid metabolism
Organism: an organism or community that the file does not name
4 reactions and 13 genes.
The model file names no subsystems; reactions are grouped by the subsystem or pathway that their identifiers have in BiGG, VMH, KEGG or MetaCyc, so a group may be only a fragment of its pathway.

1. Alcohol dehydrogenase  glycerol  NADP, EC 1.1.1.2, 1.1.1.21, 1.1.1.372, 1.1.1.72
   D-Glyceraldehyde + H+ + NADPH ⇌ Glycerol + NADP+  (cytosol)
   Genes: k141_133_4 or k141_145_80 or k141_147_129 or k141_162_35 or k141_70_77 or k141_7_246

2. Glycerol dehydratase, EC 4.2.1.30
   Glycerol → 3-Hydroxypropanal + H2O  (cytosol)
   Genes: k141_27_90 and k141_27_91 and k141_27_92

3. Dihydroxyacetone kinase, EC 2.7.1.29
   ATP + Dihydroxyacetone → ADP + Dihydroxyacetone phosphate + H+  (cytosol)
   Genes: k141_113_118 or k141_162_73

4. D-Glyceraldehyde dehydrogenase, EC 1.2.1.3
   D-Glyceraldehyde + H2O + NAD+ → (R)-Glycerate + 2 H+ + NADH  (cytosol)
   Genes: k141_133_5 or k141_48_18

Genes: k141_133_4, k141_145_80, k141_147_129, k141_162_35, k141_70_77, k141_7_246, k141_113_118, k141_162_73, k141_133_5, k141_48_18, k141_27_90, k141_27_91, k141_27_92